S-methyl-5-thio-alpha-D-ribose 1-phosphate degradation I in an organism or community that the file does not name
Subsystem of Fischerella-sp-NIES-3754 (paromita98/RECONSTRUCTION-OF-GENOME-SCALE-METABOLIC-MODEL), a genome-scale metabolic model of an organism or community that the file does not name. It holds 6 reactions and 2 genes.

reaction | equation | compartment | EC | gene rule | PMID
rxn03057_c0: 5-Methylthio-5-deoxy-D-ribose-1-phosphate ketol-isomerase | methylthioribose-1-phosphate <-> methylthioribulose-1-phosphate | cytosol | 5.3.1.23 | NZ_AP017305_1_908353_907316 | -
rxn05104_c0: S-Methyl-5-thio-D-ribulose-1-phosphate hydro-lyase | methylthioribulose-1-phosphate -> H2O + 2,3-diketo5-methylthio-1-phosphopentane | cytosol | 4.2.1.109 | - | -
rxn05105_c0: 2,3-diketo-5-methylthiopentyl-1-phosphate keto---enol-isomerase | 2-Hydroxy-3-keto-5-methylthiopentenyl-1-phosphate -> 2,3-diketo5-methylthio-1-phosphopentane | cytosol | 5.3.2.5 | - | -
rxn05106_c0: 2-hydroxy-5-(methylthio)-3-oxopent-1-enyl phosphate phosphohydrolase | H2O + 2-Hydroxy-3-keto-5-methylthiopentenyl-1-phosphate -> Phosphate + 1,2-dihydroxy-3-keto-5-methylthiopentene | cytosol | 3.1.3.87 | NZ_AP017305_1_3503308_3502697 | -
rxn05092_c0: 1,2-dihydroxy-5-(methylthio)pent-1-en-3-one:oxygen oxidoreductase (formate-forming) | O2 + 1,2-dihydroxy-3-keto-5-methylthiopentene -> 2 H+ + Formate + 4-methylthio 2-oxobutyrate | cytosol | 1.13.11.54 | - | -
rxn39251_c0: S-methyl-5-thioribose-1-phosphate isomerase | 5-Deoxyribose-1-phosphate <-> 5-deoxy-D-ribulose-1-phosphate-c0 | cytosol | 5.3.1.23 | NZ_AP017305_1_908353_907316 | -